One subsystem of allOutput (diCenzo-GC/S_meliloti_pSymA_swapping), a genome-scale metabolic model of an organism or community that the file does not name: 19 reactions and 41 genes.
The model file names no subsystems; reactions are grouped by the subsystem or pathway that their identifiers have in BiGG, VMH, KEGG or MetaCyc, so a group may be only a fragment of its pathway.

1. glycolaldehyde:NAD+ oxidoreductase, EC 1.2.1.21
   NAD + H2O + Glycolaldehyde → NADH + 2 H+ + Glycolate  (cytosol)
   Genes: unknown gene

2. Glycolate:NADP+ oxidoreductase, EC 1.1.1.26, 1.1.1.79
   NADP + Glycolate ⇌ NADPH + H+ + Glyoxalate  (cytosol)
   Genes: Annotation_Ak83.CDS.14312 and (Annotation_Ak83.CDS.14398 or Annotation_Ak83.CDS.14312 or Annotation_Ak83.CDS.13331 or Annotation_Ak83.CDS.10705)

3. Glyoxylate carboxy-lyase (dimerizing), EC 4.1.1.47
   H+ + 2 Glyoxalate → CO2 + Tartronate semialdehyde  (cytosol)
   Genes: Annotation_Ak83.CDS.9827

4. Hydroxypyruvate ketol-isomerase, EC 5.3.1.22
   Hydroxypyruvate ⇌ Tartronate semialdehyde  (cytosol)
   Genes: Annotation_Ak83.CDS.9839 or Annotation_Ak83.CDS.9828

5. Glycerate NAD oxidoreductase, EC 1.1.1.60
   NAD + Glycerate ⇌ NADH + H+ + Tartronate semialdehyde  (cytosol)
   Genes: Annotation_Ak83.CDS.12598 or Annotation_Ak83.CDS.12425 or Annotation_Ak83.CDS.9840 or Annotation_Ak83.CDS.9829

6. Glycerate NADP oxidoreductase, EC 1.1.1.60
   NADP + Glycerate ⇌ NADPH + H+ + Tartronate semialdehyde  (cytosol)
   Genes: Annotation_Ak83.CDS.12598 or Annotation_Ak83.CDS.12425 or Annotation_Ak83.CDS.9840 or Annotation_Ak83.CDS.9829

7. 4-Hydroxy-2-oxoglutarate glyoxylate-lyase, EC 4.1.3.16, 4.1.3.42
   4-Hydroxy-2-oxoglutarate ⇌ Pyruvate + Glyoxalate  (cytosol)
   Genes: Annotation_Ak83.CDS.13412 or Annotation_Ak83.CDS.13746

8. Isocitrate glyoxylate-lyase, EC 4.1.3.1
   Isocitrate ⇌ Succinate + Glyoxalate  (cytosol)
   Genes: Annotation_Ak83.CDS.11231

9. Glycolate:NAD+ oxidoreductase, EC 1.1.1.26, 1.1.1.29, 1.1.99.14
   NAD + Glycolate ⇌ NADH + H+ + Glyoxalate  (cytosol)
   Genes: Annotation_Ak83.CDS.14312 and (Annotation_Ak83.CDS.14398 or Annotation_Ak83.CDS.14312 or Annotation_Ak83.CDS.13331 or Annotation_Ak83.CDS.10705)

10. (S)-2-Hydroxy-acid:oxygen 2-oxidoreductase, EC 1.1.3.15
   O2 + Glycolate → H2O2 + Glyoxalate  (cytosol)
   Genes: Annotation_Ak83.CDS.11301 and Annotation_Ak83.CDS.11302 and Annotation_Ak83.CDS.4085

11. hydrogen-peroxide:hydrogen-peroxide oxidoreductase, EC 1.11.1.21, 1.11.1.6
   2 H2O2 → 2 H2O + O2  (cytosol)
   Genes: Annotation_Ak83.CDS.9642 or Annotation_Ak83.CDS.8090 or Annotation_Ak83.CDS.11288

12. 10-Formyltetrahydrofolate amidohydrolase, EC 3.5.1.10
   H2O + 10-Formyltetrahydrofolate → Tetrahydrofolate + H+ + Formate  (cytosol)
   Genes: Annotation_Ak83.CDS.13800 or Annotation_Ak83.CDS.14240

13. Formate:NAD+ oxidoreductase, EC 1.17.1.9, 1.2.1.2
   NAD + Formate → NADH + CO2  (cytosol)
   Genes: Annotation_Ak83.CDS.11791 or Annotation_Ak83.CDS.8074 or Annotation_Ak83.CDS.8166 or Annotation_Ak83.CDS.13868

14. Formate:NAD+ oxidoreductase, EC 1.17.1.9, 1.2.1.2
   NAD + Formate → NADH + CO2  (cytosol)
   Genes: ((Annotation_Ak83.CDS.13872 and Annotation_Ak83.CDS.13871 and Annotation_Ak83.CDS.13869 and Annotation_Ak83.CDS.13868 and Annotation_Ak83.CDS.13867) or (Annotation_Ak83.CDS.8076 and Annotation_Ak83.CDS.8075 and Annotation_Ak83.CDS.8074 and Annotation_Ak83.CDS.8073)) or ((Annotation_Ak83.CDS.8077) or (Annotation_Ak83.CDS.6658))

15. 2-Phosphoglycolate phosphohydrolase, EC 3.1.3.18
   H2O + 2-Phosphoglycolate → H+ + Phosphate + Glycolate  (cytosol)
   Genes: Annotation_Ak83.CDS.11449 or Annotation_Ak83.CDS.12579

16. 3 Hydroxybutanoyl CoA NADP oxidoreductase, EC 1.1.1.36
   NADP + (R)-3-Hydroxybutanoyl-CoA ⇌ NADPH + H+ + Acetoacetyl-CoA  (cytosol)
   Genes: Annotation_Ak83.CDS.14067

17. meso-Tartaric acid:NAD+ oxidoreductase, EC 1.1.1.93
   NAD + meso-Tartrate ⇌ NADH + H+ + Oxaloglycolate  (cytosol)
   Genes: Annotation_Ak83.CDS.8796 and Annotation_Ak83.CDS.8796

18. tartrate dehydrogenase, EC 1.1.1.93
   NAD + Tartrate ⇌ NADH + H+ + Oxaloglycolate  (cytosol)
   Genes: Annotation_Ak83.CDS.8796 and Annotation_Ak83.CDS.8796

19. (3R)-3-Hydroxybutanoyl-CoA hydro-lyase, EC 4.2.1.55
   (R)-3-Hydroxybutanoyl-CoA ⇌ H2O + Crotonyl-CoA  (cytosol)
   Genes: Annotation_Ak83.CDS.8538 or Annotation_Ak83.CDS.14105

Genes: Annotation_Ak83.CDS.11791, Annotation_Ak83.CDS.8074, Annotation_Ak83.CDS.8166, Annotation_Ak83.CDS.13868, Annotation_Ak83.CDS.9642, Annotation_Ak83.CDS.8090, Annotation_Ak83.CDS.11288, Annotation_Ak83.CDS.9827, Annotation_Ak83.CDS.14312, Annotation_Ak83.CDS.14398, Annotation_Ak83.CDS.13331, Annotation_Ak83.CDS.10705, Annotation_Ak83.CDS.13412, Annotation_Ak83.CDS.13746, Annotation_Ak83.CDS.11301, Annotation_Ak83.CDS.11302, Annotation_Ak83.CDS.4085, Annotation_Ak83.CDS.11231, Annotation_Ak83.CDS.13872, Annotation_Ak83.CDS.13871, Annotation_Ak83.CDS.13869, Annotation_Ak83.CDS.13867, Annotation_Ak83.CDS.8076, Annotation_Ak83.CDS.8075, Annotation_Ak83.CDS.8073, Annotation_Ak83.CDS.8077, Annotation_Ak83.CDS.6658, Annotation_Ak83.CDS.13800, Annotation_Ak83.CDS.14240, Annotation_Ak83.CDS.11449, Annotation_Ak83.CDS.12579, Annotation_Ak83.CDS.9839, Annotation_Ak83.CDS.9828, Annotation_Ak83.CDS.12598, Annotation_Ak83.CDS.12425, Annotation_Ak83.CDS.9840, Annotation_Ak83.CDS.9829, Annotation_Ak83.CDS.14067, Annotation_Ak83.CDS.8796, Annotation_Ak83.CDS.8538, Annotation_Ak83.CDS.14105

Subsystem: Glyoxylate and dicarboxylate metabolism